One subsystem of DF (cumbof/muODE), a genome-scale metabolic model of an organism or community that the file does not name: 3 reactions and 17 genes.

1. ATP phosphohydrolase (protein-secreting), EC 7.1.2.2
   H2O + ATP -> Phosphate + H+ + ADP  (cytosol)
   Genes: CP102279_1_108 or CP102279_1_2799 or CP102279_1_2817 or CP102279_1_1724 or CP102279_1_2212
   KEGG R00086; MetaNetX MNXR96131

2. xenobiotic-transporting ATPase, EC 7.6.2.2
   H2O [cytosol] + ATP [cytosol] + Puromycin [cytosol] -> Phosphate [cytosol] + H+ [cytosol] + ADP [cytosol] + Puromycin [extracellular space]
   Genes: CP102279_1_1924 or CP102279_1_1925 or CP102279_1_1950 or CP102279_1_2285 or CP102279_1_2286 or CP102279_1_2329 or CP102279_1_2330 or CP102279_1_2597 or CP102279_1_2598 or CP102279_1_919 or CP102279_1_920 or CP102279_1_966

3. Clavulanate-exporting ATPase, EC 7.6.2.2
   H2O [cytosol] + ATP [cytosol] + Clavulanate [cytosol] -> Phosphate [cytosol] + H+ [cytosol] + ADP [cytosol] + Clavulanate [extracellular space]
   Genes: CP102279_1_1924 or CP102279_1_1925 or CP102279_1_1950 or CP102279_1_2285 or CP102279_1_2286 or CP102279_1_2329 or CP102279_1_2330 or CP102279_1_2597 or CP102279_1_2598 or CP102279_1_919 or CP102279_1_920 or CP102279_1_966

Subsystem: oleandomycin activation/inactivation